One subsystem of Model Exported from COBRA Toolbox (emilpaulitz/PCM), a genome-scale metabolic model of Arabidopsis thaliana: 4 reactions and 3 genes.

reaction | equation | compartment | EC | gene rule | PMID
IMP 1,2-hydrolase (decyclizing) | H2O, water + Inosine 5-Monophosphate <-> 5-Formamidoimidazole-4-carboxamide ribotide | chloroplast | 3.5.4.10 | IHE45_06G036400 or lcl_JAFBII010000006.1_prot_KAH7679092.1_597 | -
PIMCAR carboxy-lyase | CO2, carbon dioxide + 5-Aminoimidazole ribonucleotide -> H+, proton + 5-amino-1-(5-phosphonato-D-ribosyl)imidazolium-4-carboxylate | chloroplast | 4.1.1.21 | - | -
SAICAR synthetase | Adenosine 5-triphosphate + Aspartate + 5-amino-1-(5-phosphonato-D-ribosyl)imidazolium-4-carboxylate -> Adenosine 5-diphosphate + Orthophosphate + 2 H+, proton + (2S)-2-[5-amino-1-(5-O-phosphonato-beta-D-ribosyl)imidazole-4-carboxamido]succinate | chloroplast | 6.3.2.6 | IHE45_06G072300 | -
1-(5'-phosphoribosyl)-5-amino-4-(N-succinocarboxamide)-imidazole AMP-lyase | (2S)-2-[5-amino-1-(5-O-phosphonato-beta-D-ribosyl)imidazole-4-carboxamido]succinate -> Fumarate + 5-amino-1-(5-phospho-D-ribosyl)imidazole-4-carboxamide | chloroplast | 4.3.2.2 | - | -

Genes: IHE45_06G036400, lcl_JAFBII010000006.1_prot_KAH7679092.1_597, IHE45_06G072300

Subsystem: MetaCyc:inosine-5'-phosphate biosynthesis II